One subsystem of SRR9206140.asm1 (Gibbons-Lab/2021_microbiome_course_data), a genome-scale metabolic model of an organism or community that the file does not name: 19 reactions and 14 genes.
The model file names no subsystems; reactions are grouped by the subsystem or pathway that their identifiers have in BiGG, VMH, KEGG or MetaCyc, so a group may be only a fragment of its pathway.

1. Tetrahydrodipicolinate acetyltransferase, EC 2.3.1.-, 2.3.1.89
   Acetyl-CoA + H2O + 2,3,4,5-Tetrahydrodipicolinate <=> N Acetyl L 2 amino 6 oxopimelate + CoA  (cytosol)
   Genes: k141_58_124 or k141_79_64

2. Acetyl L L diaminopimelate aminotransferase
   N Acetyl L 2 amino 6 oxopimelate + L-Glutamate => N6 Acetyl LL 2 6 diaminopimelate + 2-Oxoglutarate  (cytosol)
   Genes: k141_24_31

3. N6 acetyl LL 2 6 diaminoheptanedioate amidohydrolase
   N6 Acetyl LL 2 6 diaminopimelate + H2O <=> LL-2,6-Diaminoheptanedioate + Acetate  (cytosol)

4. Histidinol phosphate transaminase, EC 2.6.1.9
   L-Glutamate + 3-(Imidazol-4-yl)-2-oxopropyl phosphate <=> 2-Oxoglutarate + L-Histidinol phosphate  (cytosol)
   Genes: k141_30_30

5. Dihydroxy acid dehydratase  2 3 dihydroxy 3 methylpentanoate
   (R)-2,3-Dihydroxy-3-methylpentanoate => R 2 Oxo 3 methylpentanoate + H2O  (cytosol)
   Genes: k141_80_13

6. Isoleucine dehydrogenase, EC 1.4.1.20, 1.4.1.9
   H2O + L-Isoleucine + NAD+ <=> R 2 Oxo 3 methylpentanoate + H+ + NADH + Ammonium  (cytosol)

7. 3 hydroxyisobutyryl CoA hydrolase, EC 3.1.2.4
   H2O + S 3 Hydroxyisobutyryl CoA C25H38N7O18P3S => 3-Hydroxy-2-methylpropanoate + CoA + 2 H+  (cytosol)

8. Imidazole glycerol 3 phosphate synthase, EC 2.4.2.-, 4.1.3.-
   L-Glutamine + 5-[(5-phospho-1-deoxyribulos-1-ylamino)methylideneamino]-1-(5-phosphoribosyl)imidazole-4-carboxamide => 5-Amino-1-(5-Phospho-D-ribosyl)imidazole-4-carboxamide + D-erythro-1-(Imidazol-4-yl)glycerol 3-phosphate + L-Glutamate + H+  (cytosol)
   Genes: k141_58_25 or (k141_58_25 and k141_58_27)

9. Imidazoleglycerol phosphate dehydratase, EC 4.2.1.19
   D-erythro-1-(Imidazol-4-yl)glycerol 3-phosphate => H2O + 3-(Imidazol-4-yl)-2-oxopropyl phosphate  (cytosol)
   Genes: k141_30_31

10. Imidazolonepropionase, EC 3.5.2.7
   4-Imidazolone-5-propanoate + H2O => N-Formimidoyl-L-glutamate  (cytosol)
   Genes: k141_26_19

11. L methionine S oxide reductase  trdrd, EC 1.8.4.13, 1.8.4.14
   L Methionine S oxide + Reduced thioredoxin => H2O + L-Methionine + Oxidized thioredoxin  (cytosol)
   Genes: k141_137_42

12. L methionine R oxide  H2O2
   Hydrogen peroxide + L-Methionine => H2O + L methionine R oxide  (cytosol)
   Genes: k141_137_42

13. L methionine R oxide reductase  trdrd
   L methionine R oxide + Reduced thioredoxin => H2O + L-Methionine + Oxidized thioredoxin  (cytosol)
   Genes: k141_137_42

14. Phosphoribosyl AMP cyclohydrolase, EC 3.5.4.19
   H2O + 1-(5-Phosphoribosyl)-AMP => 1-(5-Phosphoribosyl)-5-[(5-phosphoribosylamino)methylideneamino]imidazole-4-carboxamide  (cytosol)
   Genes: k141_58_24

15. 5 deoxyribos 5 ylhomocysteinase, EC 4.4.1.21
   H2O + S-Ribosyl-L-homocysteine => L-Homocysteine + D-Ribose  (cytosol)

16. Sulfinoalanine decarboxylase, EC 4.1.1.15, 4.1.1.29
   L-Cysteate + H+ => CO2 + Taurine  (cytosol)

17. O succinylhomoserine lyase  methanethiol, EC 4.2.99.9
   Methanethiol + O-Succinyl-L-homoserine => H+ + L-Methionine + Succinate  (cytosol)
   Genes: k141_53_19

18. Tryptophanase  L cysteine, EC 4.4.1.1, 4.4.1.28, 4.4.1.8
   L-Cysteine + H2O => Hydrogen sulfide + Ammonium + Pyruvate  (cytosol)
   Genes: k141_24_51

19. 2 keto 4 methylthiobutyrate transamination
   2-keto-4-methylthiobutyrate + L-Aspartate => L-Methionine + Oxaloacetate  (cytosol)
   Genes: k141_56_26

Subsystem: Amino acids and related molecules